AGORA2 Salmonella enterica subsp enterica serovar Enteritidis str 18569: Methane metabolism
Organism: Salmonella enterica subsp enterica serovar Enteritidis str 18569
5 reactions and 5 genes.

1. 6-phospho-3-hexuloisomerase, EC 5.3.1.27
   D-arabino-6-Phospho-hex-3-ulose <-> D-Fructose 6-phosphate  (cytosol)
   Genes: SEE18569_RS00860 or WP_001149563.1

2. alpha,beta-Dihydroxyethyl-TPP:formaldehyde glycolaldehydetransferase
   alpha,beta-Dihydroxyethyl-ThDP + formaldehyde <-> glycerone + H+ + Thiamine diphosphate  (cytosol)
   Genes: WP_000006777.1

3. D-Xylulose-5-phosphate:formaldehyde glycolaldehydetransferase
   formaldehyde + D-xylulose 5-phosphate(2-) <-> glycerone + Glyceraldehyde 3-phosphate  (cytosol)
   Genes: WP_000006777.1

4. formaldehyde dehydrogenase, EC 1.1.1, 1.1.1.284
   hydroxymethylglutathione + NAD+ <-> S-formylglutathionate(1-) + H+ + NADH  (cytosol)
   Genes: SEE18569_RS11605

5. S-(hydroxymethyl)glutathione:NADP+ oxidoreductase, EC 1.1.1.284
   S-(hydroxymethyl)glutathione(1-) + NADP+ <-> S-formylglutathionate(1-) + H+ + NADPH  (cytosol)
   Genes: WP_000646124.1 or SEE18569_RS11605